SRR9274579.asm1 (Gibbons-Lab/2021_microbiome_course_data): Secondary transporters
Organism: an organism or community that the file does not name
5 reactions and 4 genes.
The model file names no subsystems; reactions are grouped by the subsystem or pathway that their identifiers have in BiGG, VMH, KEGG or MetaCyc, so a group may be only a fragment of its pathway.

1. GALt2_3
   Beta D-Galactose [extracellular space] + H+ [extracellular space] → Beta D-Galactose [cytosol] + H+ [cytosol]

2. MALt3r
   H+ [extracellular space] + L-Malate [cytosol] → H+ [cytosol] + L-Malate [extracellular space]
   Genes: k141_729_24

3. D sorbitol transport in via proton symport
   H+ [extracellular space] + D-Sorbitol [extracellular space] → H+ [cytosol] + D-Sorbitol [cytosol]
   Genes: k141_458_1
   MetaNetX MNXR104291

4. XANt3
   Uracil [extracellular space] + Xanthine [extracellular space] → Uracil [cytosol] + Xanthine [cytosol]
   Genes: k141_558_107

5. Major Facilitator(MFS) TCDB:2.A.18.6.3
   L-Aspartate [extracellular space] + Sodium [extracellular space] → L-Aspartate [cytosol] + Sodium [cytosol]
   Genes: k141_1185_2
   MetaNetX MNXR96086

Genes: k141_729_24, k141_458_1, k141_558_107, k141_1185_2